Pathway: Phenylalanine, tyrosine and tryptophan biosynthesis - Mycobacterium tuberculosis RGTB327
KEGG pathway mtg00400
Organism: Mycobacterium tuberculosis RGTB327 (Prokaryotes > Bacteria > Actinomycetota > Mycobacterium)
Derived from the reference map by orthology, which does not show that the pathway is active here.
Class: Metabolism > Amino acid metabolism

[Tryptophan biosynthesis, chorismate => tryptophan (module M00023, partly present)]
1) Chorismate => Anthranilate. Chorismate + Ammonia <=> Anthranilate + Pyruvate + H2O (R00985, EC 4.1.3.27). Catalysed by anthranilate synthase component I: MRGA327_09990. Alternatively: Chorismate + L-Glutamine <=> Anthranilate + Pyruvate + L-Glutamate (R00986, EC 4.1.3.27). Catalysed by anthranilate synthase component I: MRGA327_09990.
2) Anthranilate <=> N-(5-Phospho-D-ribosyl)anthranilate. N-(5-Phospho-D-ribosyl)anthranilate + Diphosphate <=> Anthranilate + 5-Phospho-alpha-D-ribose 1-diphosphate (R01073, EC 2.4.2.18). Catalysed by anthranilate phosphoribosyltransferase: trpD (MRGA327_13535).
3) N-(5-Phospho-D-ribosyl)anthranilate <=> 1-(2-Carboxyphenylamino)-1-deoxy-D-ribulose 5-phosphate (R03509, EC 5.3.1.24). Catalysed by phosphoribosyl isomerase A: MRGA327_09965.
4) 1-(2-Carboxyphenylamino)-1-deoxy-D-ribulose 5-phosphate <=> Indoleglycerol phosphate. 1-(2-Carboxyphenylamino)-1-deoxy-D-ribulose 5-phosphate <=> Indoleglycerol phosphate + CO2 + H2O (R03508, EC 4.1.1.48). Catalysed by indole-3-glycerol phosphate synthase: trpC (MRGA327_10000).
5) Indoleglycerol phosphate <=> L-Tryptophan. L-Serine + Indoleglycerol phosphate <=> L-Tryptophan + D-Glyceraldehyde 3-phosphate + H2O (R02722, EC 4.2.1.20). Catalysed by tryptophan synthase alpha chain: trpA (MRGA327_10010); tryptophan synthase beta chain: MRGA327_10005.

[Shikimate pathway, phosphoenolpyruvate + erythrose-4P => chorismate (module M00022, partly present)]
1) Phosphoenolpyruvate + D-Erythrose 4-phosphate => 2-Dehydro-3-deoxy-D-arabino-heptonate 7-phosphate. Phosphoenolpyruvate + D-Erythrose 4-phosphate + H2O <=> 2-Dehydro-3-deoxy-D-arabino-heptonate 7-phosphate + Orthophosphate (R01826, EC 2.5.1.54). Catalysed by 3-deoxy-7-phosphoheptulonate synthase: MRGA327_13445.
2) 2-Dehydro-3-deoxy-D-arabino-heptonate 7-phosphate => 3-Dehydroquinate. 2-Dehydro-3-deoxy-D-arabino-heptonate 7-phosphate <=> 3-Dehydroquinate + Orthophosphate (R03083, EC 4.2.3.4). Catalysed by 3-dehydroquinate synthase: aroB (MRGA327_15650).
3) 3-Dehydroquinate <=> 3-Dehydroshikimate. 3-Dehydroquinate <=> 3-Dehydroshikimate + H2O (R03084, EC 4.2.1.10). Catalysed by 3-dehydroquinate dehydratase II: MRGA327_15645.
4) 3-Dehydroshikimate <=> Shikimate. Reaction R02413. No gene is listed for this step.
5) Shikimate => Shikimate 3-phosphate. ATP + Shikimate <=> ADP + Shikimate 3-phosphate (R02412, EC 2.7.1.71). Catalysed by shikimate kinase: aroK (MRGA327_15655).
6) Shikimate 3-phosphate <=> 5-O-(1-Carboxyvinyl)-3-phosphoshikimate. Phosphoenolpyruvate + Shikimate 3-phosphate <=> Orthophosphate + 5-O-(1-Carboxyvinyl)-3-phosphoshikimate (R03460, EC 2.5.1.19). Catalysed by 3-phosphoshikimate 1-carboxyvinyltransferase: MRGA327_19865.
7) 5-O-(1-Carboxyvinyl)-3-phosphoshikimate => Chorismate. Reaction R01714. No gene is listed for this step.

[Phenylalanine biosynthesis, chorismate => phenylpyruvate => phenylalanine (module M00024, partly present)]
1) Chorismate <=> Prephenate (R01715, EC 5.4.99.5). Catalysed by chorismate mutase: MRGA327_05960, MRGA327_11635.
2) Prephenate => Phenylpyruvate. Prephenate <=> Phenylpyruvate + H2O + CO2 (R01373, EC 4.2.1.51). Catalysed by prephenate dehydratase: MRGA327_23635.
3) Phenylpyruvate <=> L-Phenylalanine. L-Phenylalanine + 2-Oxoglutarate <=> Phenylpyruvate + L-Glutamate (R00694, EC 2.6.1.9). Catalysed by histidinol-phosphate aminotransferase: MRGA327_09945, MRGA327_13770, MRGA327_23240.

[Tyrosine biosynthesis, chorismate => HPP => tyrosine (module M00025, partly present)]
1) Chorismate <=> Prephenate. Reaction R01715 (MRGA327_05960, MRGA327_11635), as in step 1 of module M00024.
2) Prephenate <=> 3-(4-Hydroxyphenyl)pyruvate. Prephenate + NAD+ <=> 3-(4-Hydroxyphenyl)pyruvate + CO2 + NADH + H+ (R01728, EC 1.3.1.12). Catalysed by prephenate dehydrogenase: MRGA327_23125.
3) 3-(4-Hydroxyphenyl)pyruvate <=> L-Tyrosine. L-Tyrosine + 2-Oxoglutarate <=> 3-(4-Hydroxyphenyl)pyruvate + L-Glutamate (R00734, EC 2.6.1.9). Catalysed by histidinol-phosphate aminotransferase: MRGA327_09945, MRGA327_13770, MRGA327_23240.

[Further reactions]
* L-Arogenate => L-Phenylalanine. L-Arogenate <=> L-Phenylalanine + H2O + CO2 (R00691, EC 4.2.1.51). Catalysed by prephenate dehydratase: MRGA327_23635.
* Indoleglycerol phosphate <=> Indole. Indoleglycerol phosphate <=> Indole + D-Glyceraldehyde 3-phosphate (R02340, EC 4.2.1.20). Catalysed by tryptophan synthase alpha chain: trpA; tryptophan synthase beta chain: MRGA327_10005.
* Indole => L-Tryptophan. L-Serine + Indole <=> L-Tryptophan + H2O (R00674, EC 4.2.1.20). Catalysed by tryptophan synthase alpha chain: trpA; tryptophan synthase beta chain: MRGA327_10005.
